PWY-181, 1CMET2-PWY, PWY-2161, PWY-3661-1, PWY-2201, PWY-3841, PWY-5497, GLYSYN-PWY, SER-GLYSYN-PWY, PWY-1622, PWY-3661 in an organism or community that the file does not name
Subsystem of Generated from BioCyc Pathway/Genome Database (bernardnguyen/RetSynth), a genome-scale metabolic model of an organism or community that the file does not name. It holds 4 reactions and 10 genes.

1. GLYOHMETRANS-RXN-SER/THF//GLY/METHYLENE-THF/WATER.33., EC 2.1.2.1
   L-serine + tetrahydropteroyl mono-L-glutamate <=> glycine + 5,10-methylenetetrahydropteroyl mono-L-glutamate + H2O  (CCO-CYTOSOL)
   Genes: (b2551) or (HS01069) or (HS00049) or (AT4G37930) or (YLR058C) or (YBR263W) or () or (G-6541) or () or (G-3321) or (G-3267) or () or (G-162)

2. GLYOHMETRANS-RXN-SER/CPD-1301//GLY/CPD-12996/WATER.34., EC 2.1.2.1
   L-serine + tetrahydropteroyl tri-L-glutamate <=> glycine + 5,10-methylenetetrahydropteroyl tri-L-glutamate + H2O  (CCO-CYTOSOL)
   Genes: (b2551) or (HS01069) or (HS00049) or (AT4G37930) or (YLR058C) or (YBR263W) or () or (G-6541) or () or (G-3321) or (G-3267) or () or (G-162)

3. GLYOHMETRANS-RXN-SER/CPD-12995//GLY/CPD-12997/WATER.35., EC 2.1.2.1
   L-serine + tetrahydropteroyl tetra-L-glutamate <=> glycine + 5,10-methylenetetrahydropteroyl tetra-L-glutamate + H2O  (CCO-CYTOSOL)
   Genes: (b2551) or (HS01069) or (HS00049) or (AT4G37930) or (YLR058C) or (YBR263W) or () or (G-6541) or () or (G-3321) or (G-3267) or () or (G-162)

4. GLYOHMETRANS-RXN-SER/CPD-12994//GLY/CPD-12998/WATER.35., EC 2.1.2.1
   L-serine + tetrahydropteroyl penta-L-glutamate <=> glycine + 5,10-methylenetetrahydropteroyl penta-L-glutamate + H2O  (CCO-CYTOSOL)
   Genes: (b2551) or (HS01069) or (HS00049) or (AT4G37930) or (YLR058C) or (YBR263W) or () or (G-6541) or () or (G-3321) or (G-3267) or () or (G-162)